AGORA2 Enterococcus faecalis CH570: Starch and sucrose metabolism
Organism: Enterococcus faecalis CH570
10 reactions and 13 genes.

1. 1,4-beta-D-Glucan glucohydrolase, EC 3.2.1.21
   cellobiose + H2O => 2 D-glucose  (cytosol)
   Genes: UM5_RS09320 or UM5_RS12240 or UM5_RS10445 or UM5_RS10470
   MetaNetX MNXR6106

2. beta-glucosidase (methyl-alpha-D-glucoside), EC 3.2.1.21
   H2O + alpha-Methyl-D-glucoside <=> D-glucose + methanol  (cytosol)
   Genes: UM5_RS10470 or UM5_RS12240 or UM5_RS10445 or UM5_RS09320
   MetaNetX MNXR94312

3. beta-glucosidase, EC 3.2.1.21
   H2O + beta-Methylglucoside <=> D-glucose + methanol  (cytosol)
   Genes: UM5_RS12240 or UM5_RS10470 or UM5_RS10445 or UM5_RS09320
   MetaNetX MNXR94313

4. Maltose phosphorylase, EC 2.4.1.8
   Maltose + phosphate <=> beta D-Glucose 1-phosphate + D-glucose  (cytosol)
   Genes: unknown gene and UM5_RS09015
   MetaNetX MNXR93724

5. alpha,alpha-Trehalose:orthophosphate beta-D-glucosyltransferase, EC 2.4.1.64
   phosphate + Trehalose <=> beta D-Glucose 1-phosphate + D-glucose  (cytosol)
   Genes: UM5_RS09015 and unknown gene
   MetaNetX MNXR93767

6. beta-fructofuranosidase, EC 3.2.1.26
   H2O + Sucrose 6-phosphate => D-Fructose + D-Glucose 6-phosphate  (cytosol)
   MetaNetX MNXR82862

7. trehalose 6-phosphate:phosphate b-D-glucosyltransferase, EC 2.4.1.216
   phosphate + alpha,alpha-Trehalose 6-phosphate <=> D-Glucose 1-phosphate + D-Glucose 6-phosphate  (cytosol)
   Genes: UM5_RS19560
   MetaNetX MNXR70913

8. Alpha-Glucosidase, EC 3.2.1.20
   H2O + Maltose => 2 D-glucose  (cytosol)
   Genes: UM5_RS10995 or UM5_RS13260
   KEGG R00028; MetaNetX MNXR101350

9. maltose-6-phosphate hydrolase, EC 3.2.1.122
   H2O + Maltose 6-phosphate => D-Glucose 6-phosphate + D-glucose  (cytosol)
   Genes: UM5_RS20145
   MetaNetX MNXR93691

10. maltose O-acetyltransferase, EC 2.3.1.79
   Acetyl-CoA + Maltose <=> Acetyl-maltose + CoA  (cytosol)
   Genes: UM5_RS18560 or UM5_RS18625 or UM5_RS09615 or UM5_RS05545
   MetaNetX MNXR3392

Genes: UM5_RS09320, UM5_RS12240, UM5_RS10445, UM5_RS10470, UM5_RS10995, UM5_RS13260, UM5_RS20145, UM5_RS18560, UM5_RS18625, UM5_RS09615, UM5_RS05545, UM5_RS09015, UM5_RS19560